One subsystem of 1249615.4 (emmamglass/PATHGENN), a genome-scale metabolic model of Mycobacterium tuberculosis K: 4 reactions and 8 genes.
The model file names no subsystems; reactions are grouped by the subsystem or pathway that their identifiers have in BiGG, VMH, KEGG or MetaCyc, so a group may be only a fragment of its pathway.
Identifiers like esi:Exig_1536 are KEGG genes, often of other species, which seem to stand in for this genome's matching genes.

1. 2-phenyl-1,3-propanediol monocarbamate:NAD+ oxidoreductase, EC 1.1.1.1
   2-Phenyl-1,3-propanediol monocarbamate + NAD ⇌ 3-Carbamoyl-2-phenylpropionaldehyde + NADH + H+  (cytosol)
   Genes: esi:Exig_1536 or mtu:Rv1862 or bts:Btus_1061 or mtu:Rv1530 or mmic:RN08_0185 or mtu:Rv0162c or mtu:Rv0761c

2. 4-hydroxy-5-phenyltetrahydro-1,3-oxazin-2-one:NAD+ oxidoreductase, EC 1.1.1.1
   4-Hydroxy-5-phenyltetrahydro-1,3-oxazin-2-one + NAD → 5-Phenyl-1,3-oxazinane-2,4-dione + NADH + H+  (cytosol)
   Genes: esi:Exig_1536 or mtu:Rv1862 or bts:Btus_1061 or mtu:Rv1530 or mmic:RN08_0185 or mtu:Rv0162c or mtu:Rv0761c

3. alcophosphamide:NAD+ oxidoreductase, EC 1.1.1.1
   Aldophosphamide + NADH + H+ ⇌ Alcophosphamide + NAD  (cytosol)
   Genes: esi:Exig_1536 or mtu:Rv1862 or bts:Btus_1061 or mtu:Rv1530 or mmic:RN08_0185 or mtu:Rv0162c or mtu:Rv0761c

4. 4-Glutathionyl Cyclophosphamide Hydrolase, EC 2.5.1.18
   GSH + Aldophosphamide ⇌ 4-Glutathionyl cyclophosphamide + H2O  (cytosol)
   Genes: ccup:BKK81_23820

Genes: esi:Exig_1536, mtu:Rv1862, bts:Btus_1061, mtu:Rv1530, mmic:RN08_0185, mtu:Rv0162c, mtu:Rv0761c, ccup:BKK81_23820

Subsystem: Drug metabolism - cytochrome P450